Cardiolipin Biosynthesis CL(16:1(9Z)/17:0cycw7/16:1(9Z)/17:0cycw7) (SMP0671302)

Organism: Escherichia coli (strain MS 21-1)
Category: Metabolite Pathway / Metabolic
Propagated by homology from SMP0641486

Summary:
Phospholipids are membrane components in E. coli. The major phospholipids of E. coli are phosphatidylethanolamine, phosphatidylglycerol, and cardiolipin. All phospholipids contain sn-glycerol-3-phosphate esterified with fatty acids at the sn-1 and sn-2 positions. The reaction starts from a glycerone phosphate (dihydroxyacetone phosphate) produced in glycolysis. The glycerone phosphate is transformed into an sn-glycerol 3-phosphate (glycerol 3 phosphate) by NADPH-driven glycerol-3-phosphate dehydrogenase. sn-Glycerol 3-phosphate is transformed to a 1-acyl-sn-glycerol 3-phosphate (lysophosphatidic acid). This can be achieved by an sn-glycerol-3-phosphate acyltransferase that interacts either with a long-chain acyl-CoA or with an acyl-[acp]. The 1-acyl-sn-glycerol 3-phosphate is transformed into a 1,2-diacyl-sn-glycerol 3-phosphate (phosphatidic acid) through a 1-acylglycerol-3-phosphate O-acyltransferase. This compound is then converted into a CPD-diacylglycerol through a CTP phosphatidate cytididyltransferase. CPD-diacylglycerol can be transformed either into an L-1-phosphatidylserine or an L-1-phosphatidylglycerol-phosphate through a phosphatidylserine synthase or a phosphatidylglycerophosphate synthase, respectively. The L-1-phosphatidylserine transforms into L-1-phosphatidylethanolamine through a phosphatidylserine decarboxylase. On the other hand, L-1-phosphatidylglycerol-phosphate gets transformed into an L-1-phosphatidyl-glycerol through a phosphatidylglycerophosphatase. These 2 products combine to produce a cardiolipin and an ethanolamine. The L-1 phosphatidyl-glycerol can also interact with cardiolipin synthase resulting in a glycerol and a cardiolipin.